Transport [c, lp] in Saccharomyces cerevisiae S288C
Subsystem of The Consensus Genome-Scale Metabolic Model of Yeast (hongzhonglu/digital_cell_course), a genome-scale metabolic model of Saccharomyces cerevisiae S288C. It holds 34 reactions.

- ergosterol [cytoplasm] <-> ergosterol [lipid particle]. ergosterol transport, no gene assigned.
- H+ [cytoplasm] <-> H+ [lipid particle]. H+ diffusion, no gene assigned.
- coenzyme A [cytoplasm] <-> coenzyme A [lipid particle]. coenzyme A: cytoplasm to LP, no gene assigned. PMID 22672422. MetaNetX ID curated (PR #220)
- palmitate [cytoplasm] <-> palmitate [lipid particle]. hexadecanoate (n-C16:0) transport, cytoplasm-lipid particle, no gene assigned.
- palmitoleate [cytoplasm] <-> palmitoleate [lipid particle]. hexadecenoate (n-C16:1) transport, cytoplasm-lipid particle, no gene assigned.
- stearate [cytoplasm] <-> stearate [lipid particle]. octadecanoate (n-C18:0) transport, cytoplasm-lipid particle, no gene assigned.
- oleate [cytoplasm] <-> oleate [lipid particle]. octadecenoate (n-C18:1) transport, cytoplasm-lipid particle, no gene assigned.
- lauroyl-CoA [cytoplasm] <-> lauroyl-CoA [lipid particle]. lauroyl-CoA transport, cytoplasm-lipid particle, no gene assigned.
- myristoyl-CoA [cytoplasm] <-> myristoyl-CoA [lipid particle]. myristoyl-CoA transport, cytoplasm-lipid particle, no gene assigned.
- palmitoyl-CoA [cytoplasm] <-> palmitoyl-CoA [lipid particle]. palmitoyl-CoA transport, cytoplasm-lipid particle, no gene assigned.
- palmitoleoyl-CoA(4-) [cytoplasm] <-> palmitoleoyl-CoA(4-) [lipid particle]. palmitoleoyl-CoA transport, cytoplasm-lipid particle, no gene assigned.
- stearoyl-CoA [cytoplasm] <-> stearoyl-CoA [lipid particle]. stearoyl-CoA transport, cytoplasm-lipid particle, no gene assigned.
- oleoyl-CoA [cytoplasm] <-> oleoyl-CoA [lipid particle]. oleoyl-CoA transport, cytoplasm-lipid particle, no gene assigned.
- glycerol 3-phosphate [cytoplasm] <-> glycerol 3-phosphate [lipid particle]. glycerol 3-phosphate transport, cytoplasm-lipid particle, no gene assigned.
- dihydroxyacetone phosphate [cytoplasm] <-> dihydroxyacetone phosphate [lipid particle]. dihydroxyacetone phosphate transport, cytoplasm-lipid particle, no gene assigned.
- NADPH [cytoplasm] <-> NADPH [lipid particle]. NADPH transport, cytoplasm-lipid particle, no gene assigned.
- NADP(+) [cytoplasm] <-> NADP(+) [lipid particle]. NADP(+) transport, cytoplasm-lipid particle, no gene assigned.
- ATP [cytoplasm] <-> ATP [lipid particle]. ATP transport, cytoplasm-lipid particle, no gene assigned.
- AMP [cytoplasm] <-> AMP [lipid particle]. AMP transport, cytoplasm-lipid particle, no gene assigned.
- diphosphate [cytoplasm] <-> diphosphate [lipid particle]. diphosphate transport, cytoplasm-lipid particle, no gene assigned.
- diglyceride (1-16:0, 2-16:1) [cytoplasm] <-> diglyceride (1-16:0, 2-16:1) [lipid particle]. diglyceride (1-16:0, 2-16:1) transport, cytoplasm-lipid particle, no gene assigned.
- diglyceride (1-16:1, 2-16:1) [cytoplasm] <-> diglyceride (1-16:1, 2-16:1) [lipid particle]. diglyceride (1-16:1, 2-16:1) transport, cytoplasm-lipid particle, no gene assigned.
- diglyceride (1-18:0, 2-16:1) [cytoplasm] <-> diglyceride (1-18:0, 2-16:1) [lipid particle]. diglyceride (1-18:0, 2-16:1) transport, cytoplasm-lipid particle, no gene assigned.
- diglyceride (1-18:1, 2-16:1) [cytoplasm] <-> diglyceride (1-18:1, 2-16:1) [lipid particle]. diglyceride (1-18:1, 2-16:1) transport, cytoplasm-lipid particle, no gene assigned.
- diglyceride (1-16:0, 2-18:1) [cytoplasm] <-> diglyceride (1-16:0, 2-18:1) [lipid particle]. diglyceride (1-16:0, 2-18:1) transport, cytoplasm-lipid particle, no gene assigned.
- diglyceride (1-16:1, 2-18:1) [cytoplasm] <-> diglyceride (1-16:1, 2-18:1) [lipid particle]. diglyceride (1-16:1, 2-18:1) transport, cytoplasm-lipid particle, no gene assigned.
- diglyceride (1-18:0, 2-18:1) [cytoplasm] <-> diglyceride (1-18:0, 2-18:1) [lipid particle]. diglyceride (1-18:0, 2-18:1) transport, cytoplasm-lipid particle, no gene assigned.
- diglyceride (1-18:1, 2-18:1) [cytoplasm] <-> diglyceride (1-18:1, 2-18:1) [lipid particle]. diglyceride (1-18:1, 2-18:1) transport, cytoplasm-lipid particle, no gene assigned.
- H2O [cytoplasm] <-> H2O [lipid particle]. H2O transport, cytoplasm-lipid particle, no gene assigned.
- glycerol [lipid particle] <-> glycerol [cytoplasm]. glycerol transport, lipid particle-cytoplasm, no gene assigned.
- docosanoyl-CoA [lipid particle] <-> docosanoyl-CoA [cytoplasm]. docosanoyl-CoA transport, lipid particle-cytoplasm, no gene assigned.
- tetracosanoyl-CoA [lipid particle] <-> tetracosanoyl-CoA [cytoplasm]. tetracosanoyl-CoA transport, lipid particle-cytoplasm, no gene assigned.
- hexacosanoyl-CoA [lipid particle] <-> hexacosanoyl-CoA [cytoplasm]. hexacosanoyl-CoA transport, lipid particle-cytoplasm, no gene assigned.
- farnesyl diphosphate [cytoplasm] <-> farnesyl diphosphate [lipid particle]. farnesyl diphosphate transport, no gene assigned. added after Gapfilling (PR #185); seed:rxn13290; unknown transporter